L-methionine degradation I (to L-homocysteine) in an organism or community that the file does not name
Subsystem of BF (cumbof/muODE), a genome-scale metabolic model of an organism or community that the file does not name. It holds 4 reactions and 2 genes.

1. ATP:L-methionine S-adenosyltransferase, EC 2.5.1.6
   H2O + ATP + L-Methionine -> H+ + Phosphate + PPi + S-Adenosyl-L-methionine  (cytosol)
   Genes: CR626927_1_67

2. S-Adenosyl-L-homocysteine hydrolase, EC 3.13.2.1
   H2O + S-Adenosyl-homocysteine <-> Adenosine + Homocysteine  (cytosol)
   Genes: CR626927_1_4195

3. Se-Adenosylselenohomocysteine hydrolase, EC 3.13.2.1
   H2O + Se-Adenosylselenohomocysteine <-> Adenosine + Selenohomocysteine  (cytosol)
   Genes: CR626927_1_4195

4. ATP:L-selenomethione S-adenosyltransferase, EC 2.5.1.6
   H2O + ATP + Selenomethionine -> H+ + Phosphate + PPi + Se-Adenosylselenomethionine  (cytosol)
   Genes: CR626927_1_67